Methionine and cysteine metabolism in Escherichia coli KTE102
Subsystem of AGORA2 Escherichia coli KTE102, a genome-scale metabolic model of Escherichia coli KTE102, version 2.01. It holds 30 reactions and 41 genes.

reaction | equation | compartment | EC | gene rule | PMID
homoserine O-succinyltransferase | L-homoserine + Succinyl-CoA -> CoA + O-Succinyl-L-homoserine | cytosol | 2.3.1.46 | 1182701.3.949.peg | -
O-succinylhomoserine lyase reversible | L-cysteine + O-Succinyl-L-homoserine <-> L-cystathionine + H+ + Succinate | cytosol | 4.2.99.9 | WP_016244089.1 or A1WO_RS18550 | -
cystathionine b-lyase | L-cystathionine + H2O -> L-homocysteine + Ammonium + Pyruvate | cytosol | 4.4.1.8 | 1182701.3.4540_18.peg | -
Adenosylhomocysteinase | S-Adenosyl-L-homocysteine + H2O <-> Adenosine + L-homocysteine | cytosol | 3.3.1.1 | WP_001351729.1 or WP_001007142.1 | -
Cystathionine Beta-Synthase | L-homocysteine + L-serine -> L-cystathionine + H2O | cytosol | 4.2.1.22 | 1182701.3.3949_5.peg | -
Methionine Synthase | 5-Methyltetrahydrofolate + L-homocysteine -> H+ + L-methionine + 5,6,7,8-Tetrahydrofolate | cytosol | 2.1.1.13 | 1182701.3.955.peg | -
Methionine Adenosyltransferase | ATP + H2O + L-methionine -> S-Adenosyl-L-methionine + phosphate + Diphosphate | cytosol | 2.5.1.6 | WP_071603541.1 or A1WO_RS01680 | -
Methyltransferase | 5 Methyltetrahydropteroyltri L glutamate + S-Adenosyl-L-homocysteine + H+ <-> S-Adenosyl-L-methionine + Tetrahydropteroyltri L glutamate | cytosol | 2.1.1.- | A1WO_RS19100 or WP_016244069.1 | -
S-adenosyl-L-methionine:(S)-coclaurine-N-methyltransferase | S-Adenosyl-L-methionine + (S)-Coclaurine <-> S-Adenosyl-L-homocysteine + H+ + (S)-N-Methylcoclaurine | cytosol | - | A1WO_RS08805 or WP_001286597.1 | -
S-adenosylhomocysteine nucleosidase reversible | S-Adenosyl-L-homocysteine + H2O <-> Adenine + S-Ribosyl-L-homocysteine | cytosol | 3.2.2.9 | A1WO_RS15175 and A1WO_RS15175 | -
S-ribosylhomocysteine cleavage enzyme | S-Ribosyl-L-homocysteine -> 4,5-dihydroxy-2,3-pentanedione + L-homocysteine | cytosol | 4.4.1.21 | A1WO_RS02775 or WP_001130211.1 | -
5 methyltetrahydropteroyltriglutamate homocysteine S methyltransferase | 5 Methyltetrahydropteroyltri L glutamate + L-homocysteine -> L-methionine + Tetrahydropteroyltri L glutamate | cytosol | 2.1.1.14 | 1182701.3.761_18.peg | -
methionine g lyase | H2O + L-methionine -> 2-Oxobutanoate + Methanethiol + Ammonium | cytosol | 4.4.1.11 | A1WO_RS06600 | -
O-succinylhomoserine lyase (elimination), reversible | H2O + O-Succinyl-L-homoserine <-> 2-Oxobutanoate + H+ + Ammonium + Succinate | cytosol | 4.2.99.9 | WP_016244089.1 or A1WO_RS18550 | -
L-methionine methanethiol-lyase | L-methionine <-> 2-Aminobut-2-enoate + Methanethiol | cytosol | - | A1WO_RS06600 | -
L-methionine-S-oxide reductase, reversible | L-Methionine Sulfoxide + Reduced thioredoxin <-> H2O + L-methionine + Oxidized thioredoxin | cytosol | 1.8.4.13, 1.8.4.14 | A1WO_RS16685 | -
cysteine synthase (Thiosulfate) | O-Acetyl-L-serine + Reduced thioredoxin + thiosulfate(2-) <-> Acetate + L-cysteine + H+ + Sulfite + Oxidized thioredoxin | cytosol | 2.5.1.47 | A1WO_RS04205 | -
Cysteine Desulfhydrase | L-cysteine + H2O -> Hydrogen sulfide + Ammonium + Pyruvate | cytosol | 4.4.1.1 | WP_016245093.1 or A1WO_RS01400 | -
cysteine synthase | O-Acetyl-L-serine + Hydrogen sulfide -> Acetate + L-cysteine + H+ | cytosol | 2.5.1.47 | 1182701.3.3949_5.peg | -
Cysteine Transaminase | 2-Oxoglutarate + L-cysteine <-> L-glutamate + 3-mercaptopyruvate | cytosol | 2.6.1.1, 2.6.1.3 | WP_000612044.1 | -
2-keto-4-methylthiobutyrate transamination | 2-keto-4-methylthiobutyrate + L-glutamate -> 2-Oxoglutarate + L-methionine | cytosol | 2.6.1.5, 2.6.1.57 | A1WO_RS13220 | -
3-Mercaptopyruvate:Cyanide Sulfurtransferase | 3-mercaptopyruvate + Sulfite -> Pyruvate + thiosulfate(2-) | cytosol | 2.8.1.2 | WP_000951213.1 or A1WO_RS12435 | -
3-sulfolactate bisulfite-lyase | 3-Sulfolactate <-> H+ + Pyruvate + Sulfite | cytosol | - | A1WO_RS08285 or WP_001237796.1 | -
3-Mercaptolactate:NAD+ Oxidoreductase | 3-Mercaptolactate + NAD+ <-> H+ + 3-mercaptopyruvate + NADH | cytosol | 1.1.1.27 | A1WO_RS20355 | -
3-Mercaptopyruvate Sulfurtransferase | hydrogen cyanide + 3-mercaptopyruvate -> H+ + Pyruvate + thiocyanate | cytosol | 2.8.1.2 | A1WO_RS12435 or WP_000951213.1 | -
O-Acetyl-L-homoserine succinate-lyase (adding cysteine) | O-Acetyl-L-homoserine + L-cysteine -> Acetate + L-cystathionine + H+ | cytosol | 2.5.1.48 | 1182701.3.876.peg | -
S-adenosyl-L-methionine:S-adenosyl-L-methionine 3-amino-3-carboxypropyltransferase | 3 S-Adenosyl-L-methionine <-> 3 5-Methylthioadenosine + 4 H+ + Nicotianamine | cytosol | - | A1WO_RS04205 | -
RE3009C | Phosphoadenosine phosphosulfate + Reduced thioredoxin -> 2 H+ + adenosine 3,5-bismonophosphate(4-) + Sulfite + Oxidized thioredoxin | cytosol | - | (unknown gene and A1WO_RS02375) or WP_000526492.1 | -
Serine acetyltransferase (EC 2.3.1.30) | Acetyl-CoA + L-serine -> O-Acetyl-L-serine + CoA | cytosol | 2.3.1.30 | 1182701.3.1736_4.peg or 1182701.3.509_1.peg | -
L-Serine Ammonia-Lyase Ec:4.3.1.17 | L-serine -> Ammonium + Pyruvate | cytosol | 4.3.1.17 | WP_000624298.1 or WP_000622120.1 or ((A1WO_RS00895 or A1WO_RS05415 or A1WO_RS07475 or A1WO_RS02195) and (A1WO_RS00895 or A1WO_RS05415 or A1WO_RS02195 or A1WO_RS07475)) | -

Genes: A1WO_RS19100, WP_016244069.1, WP_001351729.1, WP_001007142.1, A1WO_RS15175, A1WO_RS08805, WP_001286597.1, A1WO_RS04205, WP_016245093.1, A1WO_RS01400, 1182701.3.3949_5.peg, WP_000612044.1, 1182701.3.4540_18.peg, WP_000951213.1, A1WO_RS12435, 1182701.3.949.peg, A1WO_RS20355, WP_071603541.1, A1WO_RS01680, 1182701.3.876.peg, A1WO_RS06600, 1182701.3.955.peg, A1WO_RS16685, 1182701.3.761_18.peg, A1WO_RS02375, WP_000526492.1, A1WO_RS02775, WP_001130211.1, 1182701.3.1736_4.peg, 1182701.3.509_1.peg, WP_016244089.1, A1WO_RS18550, A1WO_RS08285, WP_001237796.1, A1WO_RS13220, WP_000624298.1, WP_000622120.1, A1WO_RS00895, A1WO_RS05415, A1WO_RS07475, A1WO_RS02195